One subsystem of blankName (saracardoso/Metabolic_Models), a genome-scale metabolic model of Homo sapiens: 40 reactions and 81 genes.

1. MAR03905, EC 1.1.1.1, 1.1.1.71
   ethanol + NAD+ => acetaldehyde + H+ + NADH  (cytosol)
   Genes: ADHFE1 or ADH6 or PTGR3 or ADH1A or ADH7 or ADH1B or ADH5 or ADH4 or ADH1C
   Evidence: PMID 10868354, 12491384, 12818203, 14674758, 15289102, 15299346, 15327949, 15682493, 15713978 Closed in the default model.

2. MAR04283, EC 1.2.1.5
   acetaldehyde + H2O + NADP+ => acetate + 2 H+ + NADPH  (cytosol)
   Genes: ALDH3B1 or ALDH3A1 or ALDH3B2 or ALDH1A3
   Evidence: PMID 16411662, 2060039, 7779080, 8155713, 8605195, 9228057

3. MAR04097, EC 6.2.1.1
   acetate + ATP + CoA => acetyl-CoA + AMP + PPi  (cytosol)
   Genes: ACSS2
   Evidence: PMID 10843999, 11150295, 2884217, 4737256, 5995 Closed in the default model.

4. MAR04133, EC 6.2.1.1
   acetate + ATP + H+ => acetyl adenylate + PPi  (cytosol)
   Genes: ACSS2
   Evidence: PMID 10843999, 14086739, 238571, 2901103 Closed in the default model.

5. MAR04108, EC 6.2.1.1
   acetyl adenylate + CoA => acetyl-CoA + AMP + H+  (cytosol)
   Genes: ACSS2
   Evidence: PMID 10843999, 14086739, 238571, 2901103 Closed in the default model.

6. MAR03907, EC 1.1.1.2
   ethanol + NADP+ => acetaldehyde + H+ + NADPH  (cytosol)
   Genes: AKR1A1

7. MAR04137, EC 1.2.4.1, 2.3.1.12, 1.8.1.4, 1.2.1.51
   CoA + NAD+ + pyruvate => acetyl-CoA + CO2 + NADH  (mitochondria)
   Genes: DLD and PDHX and (PDHA1 or PDHA2) and DLAT and PDHB
   Evidence: PMID 11079566, 2643922, 8548923, 2249846

8. MAR04281, EC 1.1.1.27
   H+ + NADH + pyruvate => L-lactate + NAD+  (peroxisome)
   Genes: LDHB or LDHA or UEVLD or LDHC or LDHAL6A or LDHAL6B
   Evidence: PMID 12042361, 17045662, 7449128, 9927705 Closed in the default model.

9. MAR08357, EC 1.2.1.3
   acetaldehyde + H2O + NAD+ => acetate + 2 H+ + NADH  (mitochondria)
   Genes: ALDH3A2 or ALDH2 or ALDH1B1 or ALDH9A1 or ALDH7A1 Closed in the default model.

10. MAR04099, EC 6.2.1.1
   acetate + ATP + CoA => acetyl-CoA + AMP + PPi  (mitochondria)
   Genes: ACSS3 or ACSS1
   Evidence: PMID 10843999, 11150295, 2884217, 4737256, 5995 Closed in the default model.

11. MAR04360, EC 1.2.1.49
   H2O + methylglyoxal + NADP+ => 2 H+ + NADPH + pyruvate  (cytosol)
   Genes: PTGR3
   Evidence: PMID 20958, 4383524, 4391087, 6014, 7107625, 7107626, 7144586, 7763257, 7993370

12. MAR04388, EC 1.1.1.27
   H+ + NADH + pyruvate <=> L-lactate + NAD+  (cytosol)
   Genes: LDHB or LDHA or UEVLD or LDHC or LDHAL6A or LDHAL6B
   Evidence: PMID 12042361, 17045662, 7449128, 9927705

13. MAR04363, EC 4.2.1.11
   2-phospho-D-glycerate <=> H2O + PEP  (cytosol)
   Genes: ENO1 or ENO3 or ENO2
   Evidence: PMID 3536714, 7357031

14. MAR04358, EC 2.7.1.40
   ADP + H+ + PEP => ATP + pyruvate  (cytosol)
   Genes: PKM or TMEM54 or PKLR or HCN3
   Evidence: PMID 1009117, 7154942

15. MAR04365, EC 5.4.2.11
   2-phospho-D-glycerate <=> 3-phospho-D-glycerate  (cytosol)
   Genes: PGAM2 or PGAM1 or BPGM or PGAM4
   Evidence: PMID 2840859, 6322090, 9688259

16. MAR04368, EC 2.7.2.3
   1,3-bisphospho-D-glycerate + ADP <=> 3-phospho-D-glycerate + ATP  (cytosol)
   Genes: CRISP3 or PGK1 or MIA3 or PGK2
   Evidence: PMID 367367, 4203909

17. MAR04370, EC 3.6.1.7
   1,3-bisphospho-D-glycerate + H2O => 3-phospho-D-glycerate + H+ + Pi  (cytosol)
   Genes: ACYP1 or ACYP2 Closed in the default model.

18. MAR04371, EC 5.4.2.1, 5.4.2.4
   1,3-bisphospho-D-glycerate => 2,3-bisphospho-D-glycerate + H+  (cytosol)
   Genes: PGAM2 or PGAM1 or BPGM or PGAM4

19. MAR04372, EC 3.1.3.13
   2,3-bisphospho-D-glycerate + H2O => 3-phospho-D-glycerate + Pi  (cytosol)
   Genes: BPGM Closed in the default model.

20. MAR04373, EC 1.2.1.12
   1,3-bisphospho-D-glycerate + H+ + NADH <=> GAP + NAD+ + Pi  (cytosol)
   Genes: GAPDHS or GAPDH
   Evidence: PMID 12027953, 14993695, 3370218, 7144574

21. MAR04375, EC 4.1.2.13
   DHAP + GAP <=> fructose-1,6-bisphosphate  (cytosol)
   Genes: ALDOC or ALDOB or ALDOA or LOC112694756
   Evidence: PMID 10641038, 10797566, 12417303, 12676688, 1392515, 2752067

22. MAR04377, EC 3.1.3.11
   fructose-1,6-bisphosphate + H2O => fructose-6-phosphate + Pi  (cytosol)
   Genes: FBP2 or FBP1
   Evidence: PMID 15295071, 214743, 3032541 Closed in the default model.

23. MAR04379, EC 2.7.1.11
   ATP + fructose-6-phosphate => ADP + fructose-1,6-bisphosphate + H+  (cytosol)
   Genes: PFKP or PFKL or PFKM
   Evidence: PMID 12049998, 5667967 Closed in the default model.

24. MAR04301, EC 2.7.1.11
   fructose-6-phosphate + UTP => fructose-1,6-bisphosphate + H+ + UDP  (cytosol)
   Genes: PFKP or PFKL or PFKM or CFAP410
   Evidence: PMID 11945275, 4276999 Closed in the default model.

25. MAR04381, EC 5.3.1.9
   fructose-6-phosphate <=> glucose-6-phosphate  (cytosol)
   Genes: GPI
   Evidence: PMID 2272676, 2843500

26. MAR04396, EC 5.4.2.2, 5.4.2.5, 5.4.2.6, 5.2.2.2
   glucose-1-phosphate <=> glucose-6-phosphate  (cytosol)
   Genes: PGM1 or PGM5 or PGM2
   Evidence: PMID 600270

27. MAR07748, EC 5.3.1.9
   beta-D-glucose-6-phosphate <=> glucose-6-phosphate  (cytosol)
   Genes: GPI

28. MAR07749, EC 5.3.1.9
   beta-D-glucose-6-phosphate <=> fructose-6-phosphate  (cytosol)
   Genes: GPI

29. MAR04391, EC 5.3.1.1
   DHAP <=> GAP  (cytosol)
   Genes: TPI1
   Evidence: PMID 1168838, 15262334, 15522269, 1959537, 2339591

30. MAR04521, EC 3.1.3.9
   glucose-6-phosphate + H2O => glucose + Pi  (endoplasmic reticulum)
   Genes: G6PC1 or G6PC3 or G6PC2
   Evidence: PMID 12101013, 12485600, 1662952, 6291517, 6321405, 6935637 Closed in the default model.

31. MAR06410, EC 1.2.4.1
   H+ + lipoamide + pyruvate => CO2 + S-acetyldihydrolipoamide  (mitochondria)
   Genes: (PDHA1 and PDHB) or (PDHA2 and PDHB)
   Evidence: PMID 18032470, 2323578, 2748588

32. MAR06412, EC 2.3.1.12
   CoA + S-acetyldihydrolipoamide => acetyl-CoA + dihydrolipoamide  (mitochondria)
   Genes: (DLD and PDHA1 and DLAT and PDHB) or (DLD and DLAT and PDHA2 and PDHB)
   Evidence: PMID 12108679, 14741190

33. MAR07745, EC 5.1.3.3
   beta-D-glucose <=> glucose  (cytosol)
   Genes: GALM

34. MAR04394, EC 2.7.1.1, 2.7.1.2, 2.7.1.147
   ATP + glucose => ADP + glucose-6-phosphate + H+  (cytosol)
   Genes: GCK or HKDC1 or HK1 or ADPGK or HK2 or HK3
   Evidence: PMID 16906315, 7061426, 7150652, 8717435 Closed in the default model.

35. MAR07746, EC 2.7.1.1, 2.7.1.2
   ATP + beta-D-glucose => ADP + beta-D-glucose-6-phosphate + H+  (cytosol)
   Genes: GCK or HKDC1 or HK1 or HK2 or HK3 Closed in the default model.

36. MAR07747, EC 2.7.1.147
   ADP + beta-D-glucose => AMP + beta-D-glucose-6-phosphate + H+  (cytosol)
   Genes: ADPGK

37. MAR08360, EC 1.11.1.6
   ethanol + H2O2 => acetaldehyde + 2 H2O  (peroxisome)
   Genes: CAT

38. MAR08757
   ethanol + H+ + NADPH + O2 => acetaldehyde + 2 H2O + NADP+  (cytosol)
   Genes: CYP2E1 Closed in the default model.

39. Glycerol-3-Phosphate Dehydrogenase (FAD), Mitochondrial, EC 1.1.99.5
   FAD [mitochondria] + sn-glycerol-3-phosphate [cytosol] => DHAP [cytosol] + FADH2 [mitochondria]
   Genes: GPD2
   Evidence: PMID 11385633, 8549872 Closed in the default model.

40. MAR04355, EC 4.1.2.13
   DHAP + erythrose-4-phosphate => sedoheptulose-1,7-bisphosphate  (cytosol)
   Genes: ALDOC or ALDOB or ALDOA or LOC112694756
   Evidence: PMID 10214945, 2198022, 4052378, 4084320, 6952783

Subsystem: Glycolysis / Gluconeogenesis